HepatoNet_core (MatheusAmorim7/PhysiCellHepatocito): genome-scale metabolic model of an organism or community that the file does not name
File HepatoNet_core.xml in the GitHub repository MatheusAmorim7/PhysiCellHepatocito.

The model has 1294 reactions, 671 metabolites and 0 genes. Metabolites by compartment: cytosol 513, compartment s 58, mitochondrion 40, compartment l 24, compartment p 15, boundary 12, endoplasmic reticulum 8, nucleus 1.
The model file names no subsystems; reactions are grouped by the subsystem or pathway that their identifiers have in BiGG, VMH, KEGG or MetaCyc, so a group may be only a fragment of its pathway.

Subsystems (reactions, genes):
- Transport, extracellular: 502, 0
- Reactions with no subsystem: 477, 0
- Transport: 190, 0
- Transport, Mitochondrial: 29, 0
- Exchange and demand reactions: 22, 0
- Transport, Peroxisomal: 8, 0
- Purine catabolism: 7, 0
- Nucleotide interconversion: 7, 0
- Bile acid synthesis: 6, 0
- COA SYNTHESIS: 4, 0
- Methionine and cysteine metabolism: 3, 0
- TETRAHYDROBIOPTERIN METABOLISM: 3, 0
- NAD Metabolism: 3, 0
- Fatty acid oxidation: 3, 0
- Transport, Endoplasmic Reticular: 3, 0
- Alanine and Aspartate Metabolism: 2, 0
- Tryptophan metabolism: 2, 0
- beta-Alanine metabolism: 2, 0
- Transport, Lysosomal: 2, 0
- Secondary transporters: 2, 0
- Folate Metabolism: 2, 0
- ROS Detoxification: 1, 0
- Arginine and proline metabolism: 1, 0
- UREA CYCLE: 1, 0
- Glycerophospholipid metabolism: 1, 0
- Cysteine Metabolism: 1, 0
- Pyrimidine catabolism: 1, 0
- Taurine and hypotaurine metabolism: 1, 0
- Vitamin B6 metabolism: 1, 0
- Glycolysis / Gluconeogenesis: 1, 0
- Phenylalanine metabolism: 1, 0
- Glutathione metabolism: 1, 0
- CoA Catabolism: 1, 0
- Sphingolipid metabolism: 1, 0
- Fatty acid synthesis: 1, 0
- Transport, Nuclear: 1, 0